AGORA 1.03 Bacteroides dorei DSM 17855: Aminosugar metabolism
Organism: Bacteroides dorei DSM 17855
16 reactions and 34 genes.

1. N-Acetylneuraminate lyase, EC 4.1.3.3
   N-acetylneuraminate -> N-acetyl-D-mannosamine + pyruvate  (cytosol)
   Genes: 483217.6.peg.658

2. N-Acetylglucosamine 2-Epimerase, EC 5.1.3.8
   N-acetyl-D-glucosamine <-> N-acetyl-D-mannosamine  (cytosol)
   Genes: 483217.6.peg.573 or 483217.6.peg.657

3. UDP-N-acetyl-D-glucosamine 2-epimerase (Hydrolysis), EC 3.2.1.183, 5.1.3.14, 5.1.3.7
   H2O + UDP-N-acetyl-alpha-D-glucosamine(2-) <-> N-acetyl-D-mannosamine + H+ + UDP  (cytosol)
   Genes: 483217.6.peg.2363

4. Hexosaminidase, EC 3.2.1.52
   N,N-diacetylchitobiose + H2O <-> 2 N-acetyl-D-glucosamine  (cytosol)
   Genes: 483217.6.peg.1087 or 483217.6.peg.1401 or 483217.6.peg.1441 or 483217.6.peg.2459 or 483217.6.peg.3166 or 483217.6.peg.3335 or 483217.6.peg.415 or 483217.6.peg.474 or 483217.6.peg.630 or (483217.6.peg.634 and 483217.6.peg.636)

5. N-Acetylglucosamine Kinase, EC 2.7.1.59
   N-acetyl-D-glucosamine + ATP -> N-acetyl-D-glucosamine 6-phosphate(2-) + ADP + H+  (cytosol)

6. N-Acetylglucosamine-6-Phosphate Deacetylase, EC 3.5.1.25
   N-acetyl-D-glucosamine 6-phosphate(2-) + H2O -> acetate + D-Glucosamine 6-phosphate  (cytosol)
   Genes: 483217.6.peg.505 or 483217.6.peg.639

7. Glucosamine-6-Phosphate Deaminase, EC 3.5.99.6
   D-Glucosamine 6-phosphate + H2O -> D-Fructose 6-phosphate + Ammonium  (cytosol)
   Genes: 483217.6.peg.654 and 483217.6.peg.655

8. Glutamine-Fructose-6-Phosphate Transaminase, EC 2.6.1.16
   D-Fructose 6-phosphate + L-glutamine -> D-Glucosamine 6-phosphate + L-glutamate(1-)  (cytosol)
   Genes: 483217.6.peg.3574 or 483217.6.peg.3583 or 483217.6.peg.764

9. CDPglucose 4,6-hydro-lyase
   CDPglucose -> CDP-4-dehydro-6-deoxy-D-glucose + H2O  (cytosol)
   Genes: 483217.6.peg.2505

10. UDP-N-Acetylglucosamine Diphosphorylase, EC 2.7.7.23
   N-Acetyl-D-glucosamine 1-phosphate + H+ + UTP -> Diphosphate + UDP-N-acetyl-alpha-D-glucosamine(2-)  (cytosol)
   Genes: 483217.6.peg.800

11. UDP-N-acetylglucosamine 2-epimerase, EC 5.1.3.14
   UDP-N-acetyl-alpha-D-glucosamine(2-) <-> UDP-N-acetyl-D-mannosamine  (cytosol)
   Genes: 483217.6.peg.2363

12. beta-1,4-N-acetylmannosaminyltransferase
   UDP-N-acetyl-D-mannosamine + Undecaprenyl diphospho N-acetyl-glucosamine <-> N-Acetyl-beta-D-mannosaminyl-1,4-N-acetyl-D- glucosaminyldiphosphoundecaprenol + H+ + UDP  (cytosol)
   Genes: 483217.6.peg.2296 or 483217.6.peg.3420 or 483217.6.peg.852

13. UDP-N-Acetylglucosamine 4-Epimerase, EC 5.1.3.2, 5.1.3.7
   UDP-N-acetyl-alpha-D-glucosamine(2-) <-> UDP-N-acetyl-D-galactosamine(2-)  (cytosol)
   Genes: 483217.6.peg.2494 or 483217.6.peg.2504 or 483217.6.peg.891

14. UDP-N-acetylglucosamine acyltransferase, EC 2.3.1.129
   (R)-3-Hydroxytetradecanoyl-[acyl-carrier protein] + UDP-N-acetyl-alpha-D-glucosamine(2-) <-> acyl carrier protein + UDP-3-O-(3-hydroxytetradecanoyl)-N-acetylglucosamine  (cytosol)
   Genes: 483217.6.peg.198 or 483217.6.peg.463

15. UDP-N-acetylglucosamine 1-carboxyvinyltransferase (EC 2.5.1.7)
   Phosphoenolpyruvate + UDP-N-acetyl-alpha-D-glucosamine(2-) <-> phosphate + UDP-N-acetyl-3-O-(1-carboxyvinyl)-D-glucosamine  (cytosol)
   Genes: 483217.6.peg.239

16. UDPgalactopyranose mutase, EC 5.4.99.9
   UDP-D-galactose(2-) -> UDP-D-galacto-1,4-furanose  (cytosol)
   Genes: 483217.6.peg.1937